2702.442 (emmamglass/bacterialvaginosis_interactions): Biosynthesis of unsaturated fatty acids
Organism: Gardnerella vaginalis
10 reactions and 1 gene.
The model file names no subsystems; reactions are grouped by the subsystem or pathway that their identifiers have in BiGG, VMH, KEGG or MetaCyc, so a group may be only a fragment of its pathway.
Gene identifiers with a prefix, such as sper:EW093_07135, appear to be sequence matches in KEGG and can belong to other species.

1. rxn11714 (rxn11714_c), EC 3.1.2.2
   (5Z,8Z,11Z,14Z,17Z)-Icosapentaenoyl-CoA + H2O -> Eicosapentaenoic acid + CoA + H+  (cytosol)
   Genes: sper:EW093_07135

2. rxn11717 (rxn11717_c), EC 3.1.2.2
   8,11,14-Icosatrienoyl-CoA + H2O -> 8,11,14-Icosatrienoate + CoA + H+  (cytosol)
   Genes: sper:EW093_07135

3. Arachidoyl-Coa Hydrolase (rxn25713_c), EC 3.1.2.2
   Icosanoyl-CoA + H2O -> Arachidic acid + CoA + H+  (cytosol)
   Genes: sper:EW093_07135

4. Oleoyl-CoA hydrolase (rxn33702_c), EC 3.1.2.-, 3.1.2.2
   Oleoyl-CoA + H2O -> Oleate + CoA + H+  (cytosol)
   Genes: sper:EW093_07135

5. rxn11713 (rxn11713_c), EC 3.1.2.2
   alpha-Linolenoyl-CoA + H2O -> Linolenate + CoA + H+  (cytosol)
   Genes: sper:EW093_07135

6. Stearoyl-CoA hydrolase (rxn25709_c), EC 3.1.2.2
   strcoa + H2O -> ocdca + CoA + H+  (cytosol)
   Genes: sper:EW093_07135

7. rxn11715 (rxn11715_c), EC 3.1.2.2
   (4Z,7Z,10Z,13Z,16Z,19Z)-Docosahexaenoyl-CoA + H2O -> Docosahexaenoic acid + CoA + H+  (cytosol)
   Genes: sper:EW093_07135

8. LINOLEOYL-RXN (rxn37686_c), EC 3.1.2.-, 3.1.2.2
   Linoleoyl-CoA + H2O -> Linoleate + CoA + H+  (cytosol)
   Genes: sper:EW093_07135

9. rxn11716 (rxn11716_c), EC 3.1.2.2
   gamma-Linolenoyl-CoA + H2O -> Gamolenic acid + CoA + H+  (cytosol)
   Genes: sper:EW093_07135

10. R08183 (rxn33728_c), EC 3.1.2.2
   Arachidonyl-CoA + H2O -> Arachidonate + CoA + H+  (cytosol)
   Genes: sper:EW093_07135